AGORA2 Salmonella enterica subsp enterica serovar Enteritidis str CDC 2010K 1725: ROS detoxification
Organism: Salmonella enterica subsp enterica serovar Enteritidis str CDC 2010K 1725
3 reactions and 7 genes.

reaction | equation | compartment | EC | gene rule | PMID
SPODM: Superoxide Dismutase | 2 H+ + 2 superoxide → Hydrogen peroxide + O2 | cytosol | 1.15.1.1 | SEEE1725_RS25190 or SEEE1725_RS35740 or (SEEE1725_RS35695 or SEEE1725_RS33450) | -
THIORDXi: hydrogen peroxide reductase (thioredoxin) | Hydrogen peroxide + Reduced thioredoxin → 2 H2O + Oxidized thioredoxin | cytosol | 1.11.1.7 | SEEE1725_RS42705 | -
r0010: Hydrogen-Peroxide:Hydrogen-Peroxide Oxidoreductase Ec:1.11.1.6 | 2 Hydrogen peroxide → 2 H2O + O2 | cytosol | 1.11.1.6 | SEEE1725_RS24920 or SEEE1725_RS36275 | -

Genes: SEEE1725_RS25190, SEEE1725_RS35740, SEEE1725_RS35695, SEEE1725_RS33450, SEEE1725_RS42705, SEEE1725_RS24920, SEEE1725_RS36275